Cardiolipin Biosynthesis CL(18:1(9Z)/20:4(5Z,8Z,11Z,14Z)/16:1(9Z)/18:2(9Z,12Z)) (SMP0654423)

Organism: Rattus norvegicus
Category: Metabolite Pathway / Metabolic
Propagated by homology from SMP0215570

Description
Cardiolipin (CL) is an important component of the inner mitochondrial membrane where it constitutes about 20% of the total lipid composition. It is essential for the optimal function of numerous enzymes that are involved in mitochondrial energy metabolism (Wikipedia). Cardiolipin biosynthesis occurs mainly in the mitochondria, but there also exists an alternative synthesis route for CDP-diacylglycerol that takes place in the endoplasmic reticulum. This second route may supplement this pathway. All membrane-localized enzymes are coloured dark green in the image. First, dihydroxyacetone phosphate (or glycerone phosphate) from glycolysis is used by the cytosolic enzyme glycerol-3-phosphate dehydrogenase [NAD(+)] to synthesize sn-glycerol 3-phosphate. Second, the mitochondrial outer membrane enzyme glycerol-3-phosphate acyltransferase esterifies an acyl-group to the sn-1 position of sn-glycerol 3-phosphate to form 1-acyl-sn-glycerol 3-phosphate (lysophosphatidic acid or LPA). Third, the enzyme 1-acyl-sn-glycerol-3-phosphate acyltransferase converts LPA into phosphatidic acid (PA or 1,2-diacyl-sn-glycerol 3-phosphate) by esterifying an acyl-group to the sn-2 position of the glycerol backbone. PA is then transferred to the inner mitochondrial membrane to continue cardiolipin synthesis. Fourth, magnesium-dependent phosphatidate cytidylyltransferase catalyzes the conversion of PA into CDP-diacylglycerol. Fifth, CDP-diacylglycerol--glycerol-3-phosphate 3-phosphatidyltransferase synthesizes phosphatidylglycerophosphate (PGP). Sixth, phosphatidylglycerophosphatase and protein-tyrosine phosphatase dephosphorylates PGP to form phosphatidylglycerol (PG). Last, cardiolipin synthase catalyzes the synthesis of cardiolipin by transferring a phosphatidyl group from a second CDP-diacylglycerol to PG. It requires a divalent metal cation cofactor.

References
PMID 15057822, PMID 22673903, PMID 15489334, PMID 15632090